Butanoate metabolism in an organism or community that the file does not name
Subsystem of 1496.5993.PATRIC.KEGGprot.bhi (csbl/cdifficile_diet_interactions), a genome-scale metabolic model of an organism or community that the file does not name. It holds 7 reactions and 16 genes.
The model file names no subsystems; reactions are grouped by the subsystem or pathway that their identifiers have in BiGG, VMH, KEGG or MetaCyc, so a group may be only a fragment of its pathway.
Gene identifiers with a prefix, such as cdf:CD630_01120, appear to be sequence matches in KEGG and can belong to other species.

reaction | equation | compartment | EC | gene rule | PMID
Butanoyl-Coa:Phosphate Butanoyltransferase | Butyryl-CoA + Phosphate ⇌ Butanoylphosphate + CoA | cytosol | 2.3.1.19 | cdf:CD630_01120 or cdf:CD630_07150 or ddf:DEFDS_1240 or cdf:CD630_24250 or cni:Calni_0776 | -
Atp:Butanoate 1-Phosphotransferase | Butyrate + ATP ⇌ ADP + Butanoylphosphate | cytosol | 2.7.2.7 | cdf:CD630_24260 or cdf:CD630_23790 or cdf:CD630_01130 | -
Succinate-Semialdehyde:Nadp+ Oxidoreductase (Coa-Acylating) | NADPH + H+ + Succinyl-CoA ⇌ NADP + CoA + 4-Oxobutanoate | cytosol | 1.2.1.76 | cdf:CD630_23420 | -
4-Hydroxybutanoate:NAD+ oxidoreductase | 4-Oxobutanoate + NADH + H+ ⇌ 4-Hydroxybutanoate + NAD | cytosol | 1.1.1.61, 1.2.1.16 | cdc:CD196_2181 | -
RXN-8889 | Acetyl-CoA + 4-Hydroxybutanoate ⇌ 4-Hydroxybutyryl-CoA + Acetate | cytosol | 2.8.3.- | med:MELS_0437 or ctyk:CTK_C07660 or cdf:CD630_23390 | -
Butanoyl-CoA:acetate CoA-transferase | Acetate + Butyryl-CoA ⇌ Acetyl-CoA + Butyrate | cytosol | 2.8.3.8 | cdc:CD196_2518 or cdf:CD630_26780 | -
Vinylacetyl-CoA delta3-delta2-isomerase | 3-Butenoyl-CoA ⇌ Crotonyl-CoA | cytosol | 5.3.3.3 | cdf:CD630_23410 | -

Genes: cdf:CD630_01120, cdf:CD630_07150, ddf:DEFDS_1240, cdf:CD630_24250, cni:Calni_0776, cdf:CD630_24260, cdf:CD630_23790, cdf:CD630_01130, cdc:CD196_2181, cdc:CD196_2518, cdf:CD630_26780, med:MELS_0437, ctyk:CTK_C07660, cdf:CD630_23390, cdf:CD630_23420, cdf:CD630_23410